AcholeplasmataceaeBacterium.mdl (vicru93/Community-scale-metabolic-modelling-in-AD): Cofactor and Prosthetic Group Biosynthesis
Organism: an organism or community that the file does not name
7 reactions and 2 genes.
The model file names no subsystems; reactions are grouped by the subsystem or pathway that their identifiers have in BiGG, VMH, KEGG or MetaCyc, so a group may be only a fragment of its pathway.

1. 1-Deoxy-D-xylulose kinase, EC 2.7.1.-
   ATP + 1-Deoxy-D-xylulose => ADP + H+ + 1-deoxy-D-xylulose5-phosphate  (cytosol)
   Genes: REF_Acholeplasmataceae_bacterium_RAST.CDS.1095 and REF_Acholeplasmataceae_bacterium_RAST.CDS.1095_mRNA

2. 2-octaprenyl-6-methoxyphenol hydroxylase (anaerobic)
   2-Octaprenyl-6-methoxyphenol + 3 H2O + 2 ATP + NAD => 2-Octaprenyl-6-methoxy-1,4-benzoquinol + NADH + 2 ADP + 2 Phosphate + 3 H+  (cytosol)

3. 2C-methyl-D-erythritol 2,4 cyclodiphosphate dehydratase
   NADH + H+ + 2-C-methyl-D-erythritol2-4-cyclodiphosphate => H2O + NAD + 1-Hydroxy-2-methyl-2-butenyl 4-diphosphate  (cytosol)

4. protoporphyrinogen oxidase (anaerobic), EC 1.3.3.4
   ProtoporphyrinogenIX + 3 Fumarate => Protoporphyrin + 3 Succinate  (cytosol)

5. S-adenosylmethione:2-demethylmenaquinone methyltransferase
   S-Adenosyl-L-methionine + 2-Demethylmenaquinone 8 => S-Adenosyl-homocysteine + H+ + Menaquinone 8  (cytosol)

6. 2-Octaprenyl-3-methyl-6-methoxy-1,4-benzoquinol hydroxylase (anaerobic)
   2-Octaprenyl3-methyl-6-methoxy- 1,4-benzoquinol + 3 H2O + 2 ATP + NAD => NADH + 2 ADP + 2 Phosphate + 3 H+ + 2-Octaprenyl-3-methyl-5-hydroxy-6-methoxy-1,4-benzoquinol  (cytosol)

7. 2-Octaprenylphenol hydroxylase (anaerobic)
   2-Octaprenylphenol + 3 H2O + 2 ATP + NAD => 2-Octaprenyl-6-hydroxyphenol + NADH + 2 ADP + 2 Phosphate + 3 H+  (cytosol)

Genes: REF_Acholeplasmataceae_bacterium_RAST.CDS.1095, REF_Acholeplasmataceae_bacterium_RAST.CDS.1095_mRNA